bin_176 (David-Lee86/min-com-choc): genome-scale metabolic model of an organism or community that the file does not name
File bin_176.sbml in the GitHub repository David-Lee86/min-com-choc.

The model has 902 reactions, 1046 metabolites and 807 genes. Metabolites by compartment: cytosol 1011, extracellular 35.

Subsystems (reactions, genes):
- Reactions with no subsystem: 460, 494
- palmitate biosynthesis II (type II fatty acid synthase): 31, 9
- tRNA charging: 21, 38
- heterolactic fermentation: 18, 24
- peptidoglycan maturation (meso-diaminopimelate containing): 12, 8
- glycolysis III (from glucose): 11, 15
- [2Fe-2S] iron-sulfur cluster biosynthesis: 10, 2
- tRNA processing: 10, 1
- pyrimidine deoxyribonucleotides de novo biosynthesis I: 9, 13
- L-lysine biosynthesis I: 9, 19
- L-arginine biosynthesis II (acetyl cycle): 9, 24
- N10-formyl-tetrahydrofolate biosynthesis: 9, 9
- pyrimidine deoxyribonucleotides biosynthesis from CTP: 8, 10
- UDP-N-acetylmuramoyl-pentapeptide biosynthesis I (meso-diaminopimelate containing): 8, 17
- UDP-N-acetylmuramoyl-pentapeptide biosynthesis II (lysine-containing): 8, 14
- UTP and CTP dephosphorylation I: 7, 8
- thiamine salvage IV (yeast): 7, 13
- purine deoxyribonucleosides salvage: 6, 2
- inosine-5'-phosphate biosynthesis I: 6, 6
- ppGpp biosynthesis: 6, 4
- UMP biosynthesis II: 6, 20
- UMP biosynthesis I: 6, 20
- pyridoxal 5'-phosphate salvage I: 6, 1
- L-methionine biosynthesis II (plants): 6, 12
- L-tryptophan biosynthesis: 6, 10
- glucose and glucose-1-phosphate degradation: 5, 4
- D-galactose degradation I (Leloir pathway): 5, 6
- fatty acid elongation -- saturated: 5, 8
- pyrimidine deoxyribonucleosides salvage: 5, 4
- L-methionine biosynthesis I: 5, 12
- citrate lyase activation: 5, 4
- chorismate biosynthesis from 3-dehydroquinate: 5, 9
- UDP-N-acetyl-D-glucosamine biosynthesis I: 5, 9
- 5-aminoimidazole ribonucleotide biosynthesis I: 5, 16
- folate polyglutamylation: 5, 6
- biotin-carboxyl carrier protein assembly: 4, 6
- guanosine ribonucleotides de novo biosynthesis: 4, 8
- adenosine deoxyribonucleotides de novo biosynthesis II: 4, 8
- guanosine deoxyribonucleotides de novo biosynthesis II: 4, 8
- gondoate biosynthesis (anaerobic): 4, 8
- queuosine biosynthesis: 4, 5
- pyrimidine deoxyribonucleotide phosphorylation: 4, 3
- coenzyme A biosynthesis I (prokaryotic): 4, 5
- L-proline biosynthesis I: 4, 8
- glutaminyl-tRNAgln biosynthesis via transamidation: 4, 1
- CDP-diacylglycerol biosynthesis I: 4, 8
- CDP-diacylglycerol biosynthesis II: 4, 8
- L-asparagine biosynthesis III (tRNA-dependent): 4, 0
- inosine 5'-phosphate degradation: 4, 10
- NADH repair (prokaryotes): 4, 3
- NADPH repair (prokaryotes): 4, 3
- phosphopantothenate biosynthesis I: 4, 5
- S-(6-hydroxy-4-methylhexan-4-yl)-L-cysteinylglycine degradation: 3, 4
- thiamine salvage II: 3, 4
- fatty acid biosynthesis initiation I: 3, 6
- bis(guanylyl molybdopterin) cofactor sulfurylation: 3, 2
- adenine salvage: 3, 8
- thiamine diphosphate biosynthesis III (Staphylococcus): 3, 5
- glutathione-peroxide redox reactions: 3, 6
- L-serine biosynthesis I: 3, 4
- adenosine ribonucleotides de novo biosynthesis: 3, 1
- pyrimidine ribonucleosides salvage I: 3, 2
- L-tyrosine biosynthesis I: 3, 4
- cardiolipin biosynthesis I: 3, 4
- ammonia assimilation cycle III: 3, 1
- pyrimidine deoxyribonucleotides dephosphorylation: 3, 4
- pyruvate fermentation to (R)-acetoin I: 3, 4
- pyruvate fermentation to acetate IV: 3, 4
- UTP and CTP de novo biosynthesis: 3, 6
- L-citrulline degradation: 3, 2
- L-homoserine biosynthesis: 3, 5
- pentose phosphate pathway (oxidative branch) I: 3, 3
- L-cysteine degradation II: 3, 0
- formate assimilation into 5,10-methylenetetrahydrofolate: 3, 5
- L-idonate degradation: 3, 3
- tetrahydrofolate biosynthesis: 3, 3
- peptidoglycan biosynthesis I (meso-diaminopimelate containing): 3, 3
- quinate degradation II: 3, 4
- L-homocysteine biosynthesis: 2, 1
- UDP-alpha-D-glucose biosynthesis I: 2, 4
- adenine and adenosine salvage II: 2, 1
- thiamine diphosphate biosynthesis II (Bacillus): 2, 2
- di-trans,poly-cis-undecaprenyl phosphate biosynthesis: 2, 2
- menaquinol-7 biosynthesis: 2, 1
- N6-L-threonylcarbamoyladenosine37-modified tRNA biosynthesis: 2, 7
- pyruvate fermentation to (R)-acetoin II: 2, 5
- CMP phosphorylation: 2, 1
- cytidylyl molybdenum cofactor sulfurylation: 2, 2
- xanthine and xanthosine salvage: 2, 1
- allantoin degradation to ureidoglycolate I (urea producing): 2, 1
- hydroxymethylpyrimidine salvage: 2, 6
- base-degraded thiamine salvage: 2, 2
- acetate and ATP formation from acetyl-CoA I: 2, 4
- peptidoglycan cross-bridge biosynthesis III (Enterococcus faecalis): 2, 2
- peptidoglycan cross-bridge biosynthesis IV (Weissella viridescens): 2, 2
- citrate degradation: 2, 2
- thiamine diphosphate biosynthesis I (E. coli): 2, 2
- guanine and guanosine salvage II: 2, 5
- L-threonine biosynthesis: 2, 5
- NAD biosynthesis III (from nicotinamide): 2, 1
- guanine and guanosine salvage: 2, 4
- tetrahydrofolate salvage from 5,10-methenyltetrahydrofolate: 2, 3
- 4-aminobutanoate degradation III: 2, 1
- alpha-diglucosyldiacylglycerol biosynthesis: 2, 3
- N-acetylglucosamine degradation I: 2, 3
- 4-aminobenzoate biosynthesis II: 2, 1
- myo-inositol biosynthesis: 2, 2
- 4-aminobenzoate biosynthesis: 2, 2
- mevalonate degradation: 2, 3
- trans, trans-farnesyl diphosphate biosynthesis: 2, 3
- polyphosphate metabolism: 2, 4
- thioredoxin pathway: 2, 2
- flavin biosynthesis IV (mammalian): 2, 1
- L-methionine biosynthesis III: 2, 6
- 3-dehydroquinate biosynthesis I: 2, 4
- ATP biosynthesis: 1, 4
- acyl carrier protein activation: 1, 1
- L-aspartate degradation I: 1, 2
- L-aspartate biosynthesis: 1, 2
- S-methyl-5'-thioadenosine degradation IV: 1, 1
- 4-hydroxyphenylpyruvate biosynthesis: 1, 3
- L-glutamine biosynthesis I: 1, 1
- L-alanine biosynthesis III: 1, 2
- PWY-8072: 1, 4
- S-adenosyl-L-methionine biosynthesis: 1, 2
- demethylmenaquinol-9 biosynthesis: 1, 1
- PRPP biosynthesis: 1, 3
- D-gluconate degradation: 1, 2
- L-malate degradation I: 1, 2
- L-malate degradation II: 1, 4
- demethylmenaquinol-6 biosynthesis I: 1, 1
- demethylmenaquinol-8 biosynthesis I: 1, 1
- geranylgeranyl diphosphate biosynthesis: 1, 2
- geranyl diphosphate biosynthesis: 1, 3
- PWY-8148: 1, 2
- UDP-alpha-D-galactofuranose biosynthesis: 1, 1
- L-glutamine degradation I: 1, 0
- L-asparagine degradation I: 1, 1
- thiamine salvage III: 1, 1
- UDP-alpha-D-galactose biosynthesis: 1, 2
- glycine biosynthesis I: 1, 1
- (R,R)-butanediol degradation: 1, 1
- (R,R)-butanediol biosynthesis: 1, 1
- pyridoxal 5'-phosphate biosynthesis II: 1, 4
- pyrimidine nucleobases salvage I: 1, 2
- PWY-8274: 1, 1
- pyruvate fermentation to lactate: 1, 2